GDP-glucosebiosynthesis in an organism or community that the file does not name
Subsystem of PlantCoreMetabolism v2.0.0 (corihart/Thesis_code), a genome-scale metabolic model of an organism or community that the file does not name. It holds 5 reactions.

1. PHOSPHOGLUCMUT-RXN:|Phosphoglucomutase| (PHOSPHOGLUCMUT_RXN_p), EC 5.4.2.2
   GLC-1-P ⇌ GLC-6-P  (plastid)

2. PHOSPHOGLUCMUT-RXN:|Phosphoglucomutase| (PHOSPHOGLUCMUT_RXN_c), EC 5.4.2.2
   GLC-1-P ⇌ GLC-6-P  (cytoplasm)

3. 2.7.7.34-RXN:Glucose-1-phosphate guanylyltransferase (2.7.7.34_RXN_c)
   0.65 GTP + H+ + GLC-1-P + 0.35 aGTP → 0.35 aPPI + GDP-D-GLUCOSE + 0.65 PPi  (cytoplasm)

4. GLUCOKIN-RXN:Glucokinase (GLUCOKIN_RXN_c), EC 2.7.1.2
   beta-D-Glucose + 0.35 aATP + 0.65 ATP → 0.5 ADP + 0.85 H+ + 0.5 aADP + GLC-6-P  (cytoplasm)

5. GLUCOKIN-RXN:Glucokinase (GLUCOKIN_RXN_p), EC 2.7.1.2
   0.1 aATP + 0.9 ATP + beta-D-Glucose → GLC-6-P + 0.2 aADP + 0.8 ADP + 0.9 H+  (plastid)